One subsystem of AGORA2 Lactobacillus johnsonii pf01, a genome-scale metabolic model of Lactobacillus johnsonii pf01, version 2.01: 10 reactions and 9 genes.
Reactions are grouped by the subsystem they have in other AGORA2 strains.

reaction | equation | compartment | EC | gene rule | PMID
NAD Kinase | ATP + NAD+ -> ADP + H+ + NADP+ | cytoplasm | 2.7.1.23 | PF01_RS05095 | -
NAD kinase (dTTP) | dTTP + NAD+ -> dTDP + H+ + NADP+ | cytoplasm | 2.7.1.23 | PF01_RS05095 | -
nicotinamide-nucleotide adenylyltransferase | ATP + H+ + NMN -> NAD+ + Diphosphate | cytoplasm | 2.7.7.1, 2.7.7.18 | PF01_RS05345 | -
NMN phosphatase | ADP + H+ + NMN -> ATP + N-Ribosylnicotinamide | cytoplasm | 3.1.3.2 | PF01_RS02360 | -
nicotinamidase | H2O + Nicotinamide -> Nicotinate + Ammonium | cytoplasm | 3.5.1.19 | PF01_RS02900 | -
NAPRTase | H+ + Nicotinate + 5-Phospho-alpha-D-ribose 1-diphosphate -> Nicotinate D-ribonucleotide + Diphosphate | cytoplasm | 2.4.2.11 | PF01_RS05810 or WP_004897876.1 | -
Nicotinate-Nucleotide Adenylyltransferase | ATP + H+ + Nicotinate D-ribonucleotide -> Deamino-NAD+ + Diphosphate | cytoplasm | 2.7.7.1, 2.7.7.18 | PF01_RS05345 or PF01_RS05345 | -
NAD synthase (nh3) | ATP + Deamino-NAD+ + Ammonium -> AMP + H+ + NAD+ + Diphosphate | cytoplasm | 6.3.1.5, 6.3.5.1 | PF01_RS05805 | -
Nicotinate-nucleotide dimethylbenzimidazole phosphoribosyltransferase | 5,6-Dimethylbenzimidazole + Nicotinate D-ribonucleotide -> N1-(5-Phospho-alpha-D-ribosyl)-5,6-dimethylbenzimidazole + H+ + Nicotinate | cytoplasm | 2.4.2.21 | - | -
Nicotinate-Nucleotide Diphosphorylase (Carboxylating) | 2 H+ + 5-Phospho-alpha-D-ribose 1-diphosphate + quinolinate(2-) -> CO2 + Nicotinate D-ribonucleotide + Diphosphate | cytoplasm | 2.4.2.19 | WP_004898767.1 or PF01_RS08595 | -

Subsystem: NAD metabolism